Pyruvate metabolism in Leyella stercorea DSM 18206
Subsystem of Prevotella_stercorea_DSM_18206 (opencobra/cobratoolbox), a genome-scale metabolic model of Leyella stercorea DSM 18206. It holds 5 reactions and 6 genes.

1. acetate kinase, EC 2.7.2.1, 2.7.2.15
   ATP + acetate ⇌ ADP + Acetyl phosphate  (cytosol)
   Genes: g.23116.CDS.2146

2. phosphotransacetylase, EC 2.3.1.8
   phosphate + Acetyl-CoA ⇌ CoA + Acetyl phosphate  (cytosol)
   Genes: g.23116.CDS.2055

3. malic enzyme (NADP), EC 1.1.1.40
   NADP+ + (S)-malate(2-) → NADPH + CO2 + pyruvate  (cytosol)
   Genes: g.23116.CDS.1275

4. pyruvate formate lyase, EC 2.3.1.54
   CoA + pyruvate → Acetyl-CoA + Formate  (cytosol)
   Genes: g.23116.CDS.1902 or g.23116.CDS.1674

5. Pyruvate-flavodoxin oxidoreductase (EC 1.2.7.-)
   CO2 + Acetyl-CoA + Reduced ferredoxin ⇌ H+ + CoA + pyruvate + Oxidized ferredoxin  (cytosol)
   Genes: g.23116.CDS.381

Genes: g.23116.CDS.2146, g.23116.CDS.1275, g.23116.CDS.1902, g.23116.CDS.1674, g.23116.CDS.381, g.23116.CDS.2055